Reactions with no subsystem in Komagataella phaffii GS115 (part 92 of 128)
Subsystem of modelPP_Humantransferin (edkerk/pcSecYeastSpecies), a genome-scale metabolic model of Komagataella phaffii GS115. It holds 18083 reactions and 849 genes.

15478. r_PAS_chr2-1_0121_peptide_translation
   850 H2O + 425 ATP + 425 GTP + 3 L-Tyrosyl-tRNA(Tyr) + 14 L-Alanyl-tRNA(Ala) + 10 L-Arginyl-tRNA(Arg) + 11 L-Asparaginyl-tRNA(Asn) + L-Cysteinyl-tRNA(Cys) + 10 L-Glutaminyl-tRNA(Gln) + 16 Glycyl-tRNA(Gly) + 6 L-Histidyl-tRNA(His) + 25 L-Isoleucyl-tRNA(Ile) + 22 L-Leucyl-tRNA(Leu) + 18 L-Lysine-tRNA (Lys) + 4 L-Methionyl-tRNA (Met) + 4 L-Phenylalanyl-tRNA(Phe) + 8 L-Prolyl-tRNA(Pro) + 14 L-Seryl-tRNA(Ser) + 4 L-Threonyl-tRNA(Thr) + 2 L-Tryptophanyl-tRNA(Trp) + 12 L-Valyl-tRNA(Val) + 8 L-Aspartyl-tRNA(Asp) + 20 L-Glutamyl-tRNA(Glu) → 850 H+ + 850 Phosphate + 425 ADP + 425 GDP + 3 tRNA(Tyr) + 14 tRNA(Ala) + 10 tRNA(Arg) + 11 tRNA(Asn) + tRNA(Cys) + 10 tRNA(Gln) + 16 tRNA(Gly) + 6 tRNA(His) + 25 tRNA(Ile) + 22 tRNA(Leu) + 18 tRNA(Lys) + 4 tRNA(Met) + 4 tRNA(Phe) + 8 tRNA(Pro) + 14 tRNA(Ser) + 4 tRNA(Thr) + 2 tRNA(Trp) + 12 tRNA(Val) + 8 tRNA(Asp) + 20 tRNA (Glu) + PAS_chr2-1_0121_peptide  (cytoplasm)

15479. r_PAS_chr2-1_0123_peptide_translation
   4086 H2O + 2043 ATP + 2043 GTP + 45 L-Tyrosyl-tRNA(Tyr) + 42 L-Alanyl-tRNA(Ala) + 47 L-Arginyl-tRNA(Arg) + 52 L-Asparaginyl-tRNA(Asn) + 17 L-Cysteinyl-tRNA(Cys) + 41 L-Glutaminyl-tRNA(Gln) + 51 Glycyl-tRNA(Gly) + 29 L-Histidyl-tRNA(His) + 68 L-Isoleucyl-tRNA(Ile) + 102 L-Leucyl-tRNA(Leu) + 80 L-Lysine-tRNA (Lys) + 14 L-Methionyl-tRNA (Met) + 36 L-Phenylalanyl-tRNA(Phe) + 42 L-Prolyl-tRNA(Pro) + 91 L-Seryl-tRNA(Ser) + 56 L-Threonyl-tRNA(Thr) + 18 L-Tryptophanyl-tRNA(Trp) + 64 L-Valyl-tRNA(Val) + 70 L-Aspartyl-tRNA(Asp) + 56 L-Glutamyl-tRNA(Glu) → 4086 H+ + 4086 Phosphate + 2043 ADP + 2043 GDP + 45 tRNA(Tyr) + 42 tRNA(Ala) + 47 tRNA(Arg) + 52 tRNA(Asn) + 17 tRNA(Cys) + 41 tRNA(Gln) + 51 tRNA(Gly) + 29 tRNA(His) + 68 tRNA(Ile) + 102 tRNA(Leu) + 80 tRNA(Lys) + 14 tRNA(Met) + 36 tRNA(Phe) + 42 tRNA(Pro) + 91 tRNA(Ser) + 56 tRNA(Thr) + 18 tRNA(Trp) + 64 tRNA(Val) + 70 tRNA(Asp) + 56 tRNA (Glu) + PAS_chr2-1_0123_peptide  (cytoplasm)

15480. r_PAS_chr2-1_0125_peptide_translation
   4914 H2O + 2457 ATP + 2457 GTP + 43 L-Tyrosyl-tRNA(Tyr) + 67 L-Alanyl-tRNA(Ala) + 86 L-Arginyl-tRNA(Arg) + 43 L-Asparaginyl-tRNA(Asn) + 17 L-Cysteinyl-tRNA(Cys) + 53 L-Glutaminyl-tRNA(Gln) + 83 Glycyl-tRNA(Gly) + 31 L-Histidyl-tRNA(His) + 89 L-Isoleucyl-tRNA(Ile) + 101 L-Leucyl-tRNA(Leu) + 71 L-Lysine-tRNA (Lys) + 45 L-Methionyl-tRNA (Met) + 46 L-Phenylalanyl-tRNA(Phe) + 55 L-Prolyl-tRNA(Pro) + 78 L-Seryl-tRNA(Ser) + 77 L-Threonyl-tRNA(Thr) + 9 L-Tryptophanyl-tRNA(Trp) + 66 L-Valyl-tRNA(Val) + 77 L-Aspartyl-tRNA(Asp) + 91 L-Glutamyl-tRNA(Glu) → 4914 H+ + 4914 Phosphate + 2457 ADP + 2457 GDP + 43 tRNA(Tyr) + 67 tRNA(Ala) + 86 tRNA(Arg) + 43 tRNA(Asn) + 17 tRNA(Cys) + 53 tRNA(Gln) + 83 tRNA(Gly) + 31 tRNA(His) + 89 tRNA(Ile) + 101 tRNA(Leu) + 71 tRNA(Lys) + 45 tRNA(Met) + 46 tRNA(Phe) + 55 tRNA(Pro) + 78 tRNA(Ser) + 77 tRNA(Thr) + 9 tRNA(Trp) + 66 tRNA(Val) + 77 tRNA(Asp) + 91 tRNA (Glu) + PAS_chr2-1_0125_peptide  (cytoplasm)

15481. r_PAS_chr2-1_0129_peptide_translation
   2350 H2O + 1175 ATP + 1175 GTP + 25 L-Tyrosyl-tRNA(Tyr) + 55 L-Alanyl-tRNA(Ala) + 23 L-Arginyl-tRNA(Arg) + 29 L-Asparaginyl-tRNA(Asn) + 9 L-Cysteinyl-tRNA(Cys) + 11 L-Glutaminyl-tRNA(Gln) + 46 Glycyl-tRNA(Gly) + 8 L-Histidyl-tRNA(His) + 51 L-Isoleucyl-tRNA(Ile) + 57 L-Leucyl-tRNA(Leu) + 24 L-Lysine-tRNA (Lys) + 17 L-Methionyl-tRNA (Met) + 41 L-Phenylalanyl-tRNA(Phe) + 25 L-Prolyl-tRNA(Pro) + 43 L-Seryl-tRNA(Ser) + 30 L-Threonyl-tRNA(Thr) + 14 L-Tryptophanyl-tRNA(Trp) + 39 L-Valyl-tRNA(Val) + 18 L-Aspartyl-tRNA(Asp) + 22 L-Glutamyl-tRNA(Glu) → 2350 H+ + 2350 Phosphate + 1175 ADP + 1175 GDP + 25 tRNA(Tyr) + 55 tRNA(Ala) + 23 tRNA(Arg) + 29 tRNA(Asn) + 9 tRNA(Cys) + 11 tRNA(Gln) + 46 tRNA(Gly) + 8 tRNA(His) + 51 tRNA(Ile) + 57 tRNA(Leu) + 24 tRNA(Lys) + 17 tRNA(Met) + 41 tRNA(Phe) + 25 tRNA(Pro) + 43 tRNA(Ser) + 30 tRNA(Thr) + 14 tRNA(Trp) + 39 tRNA(Val) + 18 tRNA(Asp) + 22 tRNA (Glu) + PAS_chr2-1_0129_peptide  (cytoplasm)

15482. r_PAS_chr2-1_0140_peptide_translation
   2718 H2O + 1359 ATP + 1359 GTP + 22 L-Tyrosyl-tRNA(Tyr) + 56 L-Alanyl-tRNA(Ala) + 27 L-Arginyl-tRNA(Arg) + 26 L-Asparaginyl-tRNA(Asn) + L-Cysteinyl-tRNA(Cys) + 19 L-Glutaminyl-tRNA(Gln) + 55 Glycyl-tRNA(Gly) + 6 L-Histidyl-tRNA(His) + 40 L-Isoleucyl-tRNA(Ile) + 63 L-Leucyl-tRNA(Leu) + 55 L-Lysine-tRNA (Lys) + 11 L-Methionyl-tRNA (Met) + 22 L-Phenylalanyl-tRNA(Phe) + 25 L-Prolyl-tRNA(Pro) + 35 L-Seryl-tRNA(Ser) + 47 L-Threonyl-tRNA(Thr) + L-Tryptophanyl-tRNA(Trp) + 53 L-Valyl-tRNA(Val) + 59 L-Aspartyl-tRNA(Asp) + 56 L-Glutamyl-tRNA(Glu) → 2718 H+ + 2718 Phosphate + 1359 ADP + 1359 GDP + 22 tRNA(Tyr) + 56 tRNA(Ala) + 27 tRNA(Arg) + 26 tRNA(Asn) + tRNA(Cys) + 19 tRNA(Gln) + 55 tRNA(Gly) + 6 tRNA(His) + 40 tRNA(Ile) + 63 tRNA(Leu) + 55 tRNA(Lys) + 11 tRNA(Met) + 22 tRNA(Phe) + 25 tRNA(Pro) + 35 tRNA(Ser) + 47 tRNA(Thr) + tRNA(Trp) + 53 tRNA(Val) + 59 tRNA(Asp) + 56 tRNA (Glu) + PAS_chr2-1_0140_peptide  (cytoplasm)

15483. r_PAS_chr2-1_0146_peptide_translation
   670 H2O + 335 ATP + 335 GTP + 11 L-Tyrosyl-tRNA(Tyr) + 9 L-Alanyl-tRNA(Ala) + 7 L-Arginyl-tRNA(Arg) + 12 L-Asparaginyl-tRNA(Asn) + 6 L-Glutaminyl-tRNA(Gln) + 8 Glycyl-tRNA(Gly) + 5 L-Histidyl-tRNA(His) + 7 L-Isoleucyl-tRNA(Ile) + 18 L-Leucyl-tRNA(Leu) + 13 L-Lysine-tRNA (Lys) + 4 L-Methionyl-tRNA (Met) + 6 L-Phenylalanyl-tRNA(Phe) + 6 L-Prolyl-tRNA(Pro) + 10 L-Seryl-tRNA(Ser) + 8 L-Threonyl-tRNA(Thr) + 14 L-Valyl-tRNA(Val) + 8 L-Aspartyl-tRNA(Asp) + 15 L-Glutamyl-tRNA(Glu) → 670 H+ + 670 Phosphate + 335 ADP + 335 GDP + 11 tRNA(Tyr) + 9 tRNA(Ala) + 7 tRNA(Arg) + 12 tRNA(Asn) + 6 tRNA(Gln) + 8 tRNA(Gly) + 5 tRNA(His) + 7 tRNA(Ile) + 18 tRNA(Leu) + 13 tRNA(Lys) + 4 tRNA(Met) + 6 tRNA(Phe) + 6 tRNA(Pro) + 10 tRNA(Ser) + 8 tRNA(Thr) + 14 tRNA(Val) + 8 tRNA(Asp) + 15 tRNA (Glu) + PAS_chr2-1_0146_peptide  (cytoplasm)

15484. r_PAS_chr2-1_0158_peptide_translation
   2158 H2O + 1079 ATP + 1079 GTP + 25 L-Tyrosyl-tRNA(Tyr) + 29 L-Alanyl-tRNA(Ala) + 28 L-Arginyl-tRNA(Arg) + 24 L-Asparaginyl-tRNA(Asn) + 3 L-Cysteinyl-tRNA(Cys) + 21 L-Glutaminyl-tRNA(Gln) + 31 Glycyl-tRNA(Gly) + 14 L-Histidyl-tRNA(His) + 34 L-Isoleucyl-tRNA(Ile) + 45 L-Leucyl-tRNA(Leu) + 35 L-Lysine-tRNA (Lys) + 12 L-Methionyl-tRNA (Met) + 20 L-Phenylalanyl-tRNA(Phe) + 28 L-Prolyl-tRNA(Pro) + 40 L-Seryl-tRNA(Ser) + 34 L-Threonyl-tRNA(Thr) + 2 L-Tryptophanyl-tRNA(Trp) + 39 L-Valyl-tRNA(Val) + 37 L-Aspartyl-tRNA(Asp) + 38 L-Glutamyl-tRNA(Glu) → 2158 H+ + 2158 Phosphate + 1079 ADP + 1079 GDP + 25 tRNA(Tyr) + 29 tRNA(Ala) + 28 tRNA(Arg) + 24 tRNA(Asn) + 3 tRNA(Cys) + 21 tRNA(Gln) + 31 tRNA(Gly) + 14 tRNA(His) + 34 tRNA(Ile) + 45 tRNA(Leu) + 35 tRNA(Lys) + 12 tRNA(Met) + 20 tRNA(Phe) + 28 tRNA(Pro) + 40 tRNA(Ser) + 34 tRNA(Thr) + 2 tRNA(Trp) + 39 tRNA(Val) + 37 tRNA(Asp) + 38 tRNA (Glu) + PAS_chr2-1_0158_peptide  (cytoplasm)

15485. r_PAS_chr2-1_0160_peptide_translation
   3078 H2O + 1539 ATP + 1539 GTP + 26 L-Tyrosyl-tRNA(Tyr) + 69 L-Alanyl-tRNA(Ala) + 34 L-Arginyl-tRNA(Arg) + 30 L-Asparaginyl-tRNA(Asn) + 2 L-Cysteinyl-tRNA(Cys) + 27 L-Glutaminyl-tRNA(Gln) + 41 Glycyl-tRNA(Gly) + 12 L-Histidyl-tRNA(His) + 43 L-Isoleucyl-tRNA(Ile) + 65 L-Leucyl-tRNA(Leu) + 63 L-Lysine-tRNA (Lys) + 9 L-Methionyl-tRNA (Met) + 38 L-Phenylalanyl-tRNA(Phe) + 36 L-Prolyl-tRNA(Pro) + 54 L-Seryl-tRNA(Ser) + 35 L-Threonyl-tRNA(Thr) + 9 L-Tryptophanyl-tRNA(Trp) + 70 L-Valyl-tRNA(Val) + 49 L-Aspartyl-tRNA(Asp) + 57 L-Glutamyl-tRNA(Glu) → 3078 H+ + 3078 Phosphate + 1539 ADP + 1539 GDP + 26 tRNA(Tyr) + 69 tRNA(Ala) + 34 tRNA(Arg) + 30 tRNA(Asn) + 2 tRNA(Cys) + 27 tRNA(Gln) + 41 tRNA(Gly) + 12 tRNA(His) + 43 tRNA(Ile) + 65 tRNA(Leu) + 63 tRNA(Lys) + 9 tRNA(Met) + 38 tRNA(Phe) + 36 tRNA(Pro) + 54 tRNA(Ser) + 35 tRNA(Thr) + 9 tRNA(Trp) + 70 tRNA(Val) + 49 tRNA(Asp) + 57 tRNA (Glu) + PAS_chr2-1_0160_peptide  (cytoplasm)

15486. r_PAS_chr2-1_0163_peptide_translation
   4378 H2O + 2189 ATP + 2189 GTP + 44 L-Tyrosyl-tRNA(Tyr) + 63 L-Alanyl-tRNA(Ala) + 55 L-Arginyl-tRNA(Arg) + 59 L-Asparaginyl-tRNA(Asn) + 21 L-Cysteinyl-tRNA(Cys) + 45 L-Glutaminyl-tRNA(Gln) + 54 Glycyl-tRNA(Gly) + 17 L-Histidyl-tRNA(His) + 69 L-Isoleucyl-tRNA(Ile) + 102 L-Leucyl-tRNA(Leu) + 84 L-Lysine-tRNA (Lys) + 26 L-Methionyl-tRNA (Met) + 50 L-Phenylalanyl-tRNA(Phe) + 47 L-Prolyl-tRNA(Pro) + 77 L-Seryl-tRNA(Ser) + 64 L-Threonyl-tRNA(Thr) + 8 L-Tryptophanyl-tRNA(Trp) + 70 L-Valyl-tRNA(Val) + 66 L-Aspartyl-tRNA(Asp) + 73 L-Glutamyl-tRNA(Glu) → 4378 H+ + 4378 Phosphate + 2189 ADP + 2189 GDP + 44 tRNA(Tyr) + 63 tRNA(Ala) + 55 tRNA(Arg) + 59 tRNA(Asn) + 21 tRNA(Cys) + 45 tRNA(Gln) + 54 tRNA(Gly) + 17 tRNA(His) + 69 tRNA(Ile) + 102 tRNA(Leu) + 84 tRNA(Lys) + 26 tRNA(Met) + 50 tRNA(Phe) + 47 tRNA(Pro) + 77 tRNA(Ser) + 64 tRNA(Thr) + 8 tRNA(Trp) + 70 tRNA(Val) + 66 tRNA(Asp) + 73 tRNA (Glu) + PAS_chr2-1_0163_peptide  (cytoplasm)

15487. r_PAS_chr2-1_0166_peptide_translation
   1394 H2O + 697 ATP + 697 GTP + 16 L-Tyrosyl-tRNA(Tyr) + 27 L-Alanyl-tRNA(Ala) + 14 L-Arginyl-tRNA(Arg) + 11 L-Asparaginyl-tRNA(Asn) + 2 L-Cysteinyl-tRNA(Cys) + 12 L-Glutaminyl-tRNA(Gln) + 32 Glycyl-tRNA(Gly) + 10 L-Histidyl-tRNA(His) + 16 L-Isoleucyl-tRNA(Ile) + 37 L-Leucyl-tRNA(Leu) + 13 L-Lysine-tRNA (Lys) + 10 L-Methionyl-tRNA (Met) + 19 L-Phenylalanyl-tRNA(Phe) + 13 L-Prolyl-tRNA(Pro) + 38 L-Seryl-tRNA(Ser) + 27 L-Threonyl-tRNA(Thr) + 6 L-Tryptophanyl-tRNA(Trp) + 20 L-Valyl-tRNA(Val) + 10 L-Aspartyl-tRNA(Asp) + 15 L-Glutamyl-tRNA(Glu) → 1394 H+ + 1394 Phosphate + 697 ADP + 697 GDP + 16 tRNA(Tyr) + 27 tRNA(Ala) + 14 tRNA(Arg) + 11 tRNA(Asn) + 2 tRNA(Cys) + 12 tRNA(Gln) + 32 tRNA(Gly) + 10 tRNA(His) + 16 tRNA(Ile) + 37 tRNA(Leu) + 13 tRNA(Lys) + 10 tRNA(Met) + 19 tRNA(Phe) + 13 tRNA(Pro) + 38 tRNA(Ser) + 27 tRNA(Thr) + 6 tRNA(Trp) + 20 tRNA(Val) + 10 tRNA(Asp) + 15 tRNA (Glu) + PAS_chr2-1_0166_peptide  (cytoplasm)

15488. r_PAS_chr2-1_0168_peptide_translation
   3350 H2O + 1675 ATP + 1675 GTP + 31 L-Tyrosyl-tRNA(Tyr) + 58 L-Alanyl-tRNA(Ala) + 36 L-Arginyl-tRNA(Arg) + 52 L-Asparaginyl-tRNA(Asn) + 6 L-Cysteinyl-tRNA(Cys) + 39 L-Glutaminyl-tRNA(Gln) + 61 Glycyl-tRNA(Gly) + 13 L-Histidyl-tRNA(His) + 73 L-Isoleucyl-tRNA(Ile) + 75 L-Leucyl-tRNA(Leu) + 57 L-Lysine-tRNA (Lys) + 10 L-Methionyl-tRNA (Met) + 27 L-Phenylalanyl-tRNA(Phe) + 34 L-Prolyl-tRNA(Pro) + 65 L-Seryl-tRNA(Ser) + 40 L-Threonyl-tRNA(Thr) + 8 L-Tryptophanyl-tRNA(Trp) + 58 L-Valyl-tRNA(Val) + 43 L-Aspartyl-tRNA(Asp) + 51 L-Glutamyl-tRNA(Glu) → 3350 H+ + 3350 Phosphate + 1675 ADP + 1675 GDP + 31 tRNA(Tyr) + 58 tRNA(Ala) + 36 tRNA(Arg) + 52 tRNA(Asn) + 6 tRNA(Cys) + 39 tRNA(Gln) + 61 tRNA(Gly) + 13 tRNA(His) + 73 tRNA(Ile) + 75 tRNA(Leu) + 57 tRNA(Lys) + 10 tRNA(Met) + 27 tRNA(Phe) + 34 tRNA(Pro) + 65 tRNA(Ser) + 40 tRNA(Thr) + 8 tRNA(Trp) + 58 tRNA(Val) + 43 tRNA(Asp) + 51 tRNA (Glu) + PAS_chr2-1_0168_peptide  (cytoplasm)

15489. r_PAS_chr2-1_0173_peptide_translation
   3426 H2O + 1713 ATP + 1713 GTP + 33 L-Tyrosyl-tRNA(Tyr) + 48 L-Alanyl-tRNA(Ala) + 35 L-Arginyl-tRNA(Arg) + 53 L-Asparaginyl-tRNA(Asn) + 5 L-Cysteinyl-tRNA(Cys) + 37 L-Glutaminyl-tRNA(Gln) + 51 Glycyl-tRNA(Gly) + 19 L-Histidyl-tRNA(His) + 67 L-Isoleucyl-tRNA(Ile) + 80 L-Leucyl-tRNA(Leu) + 58 L-Lysine-tRNA (Lys) + 7 L-Methionyl-tRNA (Met) + 42 L-Phenylalanyl-tRNA(Phe) + 31 L-Prolyl-tRNA(Pro) + 53 L-Seryl-tRNA(Ser) + 44 L-Threonyl-tRNA(Thr) + 19 L-Tryptophanyl-tRNA(Trp) + 61 L-Valyl-tRNA(Val) + 50 L-Aspartyl-tRNA(Asp) + 63 L-Glutamyl-tRNA(Glu) → 3426 H+ + 3426 Phosphate + 1713 ADP + 1713 GDP + 33 tRNA(Tyr) + 48 tRNA(Ala) + 35 tRNA(Arg) + 53 tRNA(Asn) + 5 tRNA(Cys) + 37 tRNA(Gln) + 51 tRNA(Gly) + 19 tRNA(His) + 67 tRNA(Ile) + 80 tRNA(Leu) + 58 tRNA(Lys) + 7 tRNA(Met) + 42 tRNA(Phe) + 31 tRNA(Pro) + 53 tRNA(Ser) + 44 tRNA(Thr) + 19 tRNA(Trp) + 61 tRNA(Val) + 50 tRNA(Asp) + 63 tRNA (Glu) + PAS_chr2-1_0173_peptide  (cytoplasm)

15490. r_PAS_chr2-1_0178_peptide_translation
   4282 H2O + 2141 ATP + 2141 GTP + 41 L-Tyrosyl-tRNA(Tyr) + 57 L-Alanyl-tRNA(Ala) + 51 L-Arginyl-tRNA(Arg) + 69 L-Asparaginyl-tRNA(Asn) + 10 L-Cysteinyl-tRNA(Cys) + 33 L-Glutaminyl-tRNA(Gln) + 54 Glycyl-tRNA(Gly) + 24 L-Histidyl-tRNA(His) + 58 L-Isoleucyl-tRNA(Ile) + 87 L-Leucyl-tRNA(Leu) + 73 L-Lysine-tRNA (Lys) + 20 L-Methionyl-tRNA (Met) + 53 L-Phenylalanyl-tRNA(Phe) + 59 L-Prolyl-tRNA(Pro) + 101 L-Seryl-tRNA(Ser) + 81 L-Threonyl-tRNA(Thr) + 9 L-Tryptophanyl-tRNA(Trp) + 66 L-Valyl-tRNA(Val) + 67 L-Aspartyl-tRNA(Asp) + 57 L-Glutamyl-tRNA(Glu) → 4282 H+ + 4282 Phosphate + 2141 ADP + 2141 GDP + 41 tRNA(Tyr) + 57 tRNA(Ala) + 51 tRNA(Arg) + 69 tRNA(Asn) + 10 tRNA(Cys) + 33 tRNA(Gln) + 54 tRNA(Gly) + 24 tRNA(His) + 58 tRNA(Ile) + 87 tRNA(Leu) + 73 tRNA(Lys) + 20 tRNA(Met) + 53 tRNA(Phe) + 59 tRNA(Pro) + 101 tRNA(Ser) + 81 tRNA(Thr) + 9 tRNA(Trp) + 66 tRNA(Val) + 67 tRNA(Asp) + 57 tRNA (Glu) + PAS_chr2-1_0178_peptide  (cytoplasm)

15491. r_PAS_chr2-1_0191_peptide_translation
   1798 H2O + 899 ATP + 899 GTP + 27 L-Tyrosyl-tRNA(Tyr) + 39 L-Alanyl-tRNA(Ala) + 15 L-Arginyl-tRNA(Arg) + 26 L-Asparaginyl-tRNA(Asn) + 4 L-Cysteinyl-tRNA(Cys) + 11 L-Glutaminyl-tRNA(Gln) + 36 Glycyl-tRNA(Gly) + 5 L-Histidyl-tRNA(His) + 22 L-Isoleucyl-tRNA(Ile) + 44 L-Leucyl-tRNA(Leu) + 32 L-Lysine-tRNA (Lys) + 8 L-Methionyl-tRNA (Met) + 15 L-Phenylalanyl-tRNA(Phe) + 18 L-Prolyl-tRNA(Pro) + 37 L-Seryl-tRNA(Ser) + 25 L-Threonyl-tRNA(Thr) + 2 L-Tryptophanyl-tRNA(Trp) + 34 L-Valyl-tRNA(Val) + 28 L-Aspartyl-tRNA(Asp) + 21 L-Glutamyl-tRNA(Glu) → 1798 H+ + 1798 Phosphate + 899 ADP + 899 GDP + 27 tRNA(Tyr) + 39 tRNA(Ala) + 15 tRNA(Arg) + 26 tRNA(Asn) + 4 tRNA(Cys) + 11 tRNA(Gln) + 36 tRNA(Gly) + 5 tRNA(His) + 22 tRNA(Ile) + 44 tRNA(Leu) + 32 tRNA(Lys) + 8 tRNA(Met) + 15 tRNA(Phe) + 18 tRNA(Pro) + 37 tRNA(Ser) + 25 tRNA(Thr) + 2 tRNA(Trp) + 34 tRNA(Val) + 28 tRNA(Asp) + 21 tRNA (Glu) + PAS_chr2-1_0191_peptide  (cytoplasm)

15492. r_PAS_chr2-1_0197_peptide_translation
   2102 H2O + 1051 ATP + 1051 GTP + 20 L-Tyrosyl-tRNA(Tyr) + 26 L-Alanyl-tRNA(Ala) + 23 L-Arginyl-tRNA(Arg) + 22 L-Asparaginyl-tRNA(Asn) + 7 L-Cysteinyl-tRNA(Cys) + 17 L-Glutaminyl-tRNA(Gln) + 39 Glycyl-tRNA(Gly) + 14 L-Histidyl-tRNA(His) + 31 L-Isoleucyl-tRNA(Ile) + 45 L-Leucyl-tRNA(Leu) + 32 L-Lysine-tRNA (Lys) + 12 L-Methionyl-tRNA (Met) + 20 L-Phenylalanyl-tRNA(Phe) + 25 L-Prolyl-tRNA(Pro) + 41 L-Seryl-tRNA(Ser) + 34 L-Threonyl-tRNA(Thr) + 17 L-Tryptophanyl-tRNA(Trp) + 42 L-Valyl-tRNA(Val) + 23 L-Aspartyl-tRNA(Asp) + 35 L-Glutamyl-tRNA(Glu) → 2102 H+ + 2102 Phosphate + 1051 ADP + 1051 GDP + 20 tRNA(Tyr) + 26 tRNA(Ala) + 23 tRNA(Arg) + 22 tRNA(Asn) + 7 tRNA(Cys) + 17 tRNA(Gln) + 39 tRNA(Gly) + 14 tRNA(His) + 31 tRNA(Ile) + 45 tRNA(Leu) + 32 tRNA(Lys) + 12 tRNA(Met) + 20 tRNA(Phe) + 25 tRNA(Pro) + 41 tRNA(Ser) + 34 tRNA(Thr) + 17 tRNA(Trp) + 42 tRNA(Val) + 23 tRNA(Asp) + 35 tRNA (Glu) + PAS_chr2-1_0197_peptide  (cytoplasm)

15493. r_PAS_chr2-1_0198_peptide_translation
   1590 H2O + 795 ATP + 795 GTP + 12 L-Tyrosyl-tRNA(Tyr) + 24 L-Alanyl-tRNA(Ala) + 20 L-Arginyl-tRNA(Arg) + 10 L-Asparaginyl-tRNA(Asn) + 2 L-Cysteinyl-tRNA(Cys) + 21 L-Glutaminyl-tRNA(Gln) + 25 Glycyl-tRNA(Gly) + 12 L-Histidyl-tRNA(His) + 17 L-Isoleucyl-tRNA(Ile) + 35 L-Leucyl-tRNA(Leu) + 29 L-Lysine-tRNA (Lys) + 3 L-Methionyl-tRNA (Met) + 21 L-Phenylalanyl-tRNA(Phe) + 27 L-Prolyl-tRNA(Pro) + 24 L-Seryl-tRNA(Ser) + 24 L-Threonyl-tRNA(Thr) + 6 L-Tryptophanyl-tRNA(Trp) + 32 L-Valyl-tRNA(Val) + 26 L-Aspartyl-tRNA(Asp) + 27 L-Glutamyl-tRNA(Glu) → 1590 H+ + 1590 Phosphate + 795 ADP + 795 GDP + 12 tRNA(Tyr) + 24 tRNA(Ala) + 20 tRNA(Arg) + 10 tRNA(Asn) + 2 tRNA(Cys) + 21 tRNA(Gln) + 25 tRNA(Gly) + 12 tRNA(His) + 17 tRNA(Ile) + 35 tRNA(Leu) + 29 tRNA(Lys) + 3 tRNA(Met) + 21 tRNA(Phe) + 27 tRNA(Pro) + 24 tRNA(Ser) + 24 tRNA(Thr) + 6 tRNA(Trp) + 32 tRNA(Val) + 26 tRNA(Asp) + 27 tRNA (Glu) + PAS_chr2-1_0198_peptide  (cytoplasm)

15494. r_PAS_chr2-1_0199_peptide_translation
   1226 H2O + 613 ATP + 613 GTP + 15 L-Tyrosyl-tRNA(Tyr) + 12 L-Alanyl-tRNA(Ala) + 9 L-Arginyl-tRNA(Arg) + 14 L-Asparaginyl-tRNA(Asn) + 4 L-Cysteinyl-tRNA(Cys) + 9 L-Glutaminyl-tRNA(Gln) + 20 Glycyl-tRNA(Gly) + 8 L-Histidyl-tRNA(His) + 26 L-Isoleucyl-tRNA(Ile) + 31 L-Leucyl-tRNA(Leu) + 22 L-Lysine-tRNA (Lys) + 7 L-Methionyl-tRNA (Met) + 17 L-Phenylalanyl-tRNA(Phe) + 15 L-Prolyl-tRNA(Pro) + 17 L-Seryl-tRNA(Ser) + 18 L-Threonyl-tRNA(Thr) + 2 L-Tryptophanyl-tRNA(Trp) + 20 L-Valyl-tRNA(Val) + 21 L-Aspartyl-tRNA(Asp) + 19 L-Glutamyl-tRNA(Glu) → 1226 H+ + 1226 Phosphate + 613 ADP + 613 GDP + 15 tRNA(Tyr) + 12 tRNA(Ala) + 9 tRNA(Arg) + 14 tRNA(Asn) + 4 tRNA(Cys) + 9 tRNA(Gln) + 20 tRNA(Gly) + 8 tRNA(His) + 26 tRNA(Ile) + 31 tRNA(Leu) + 22 tRNA(Lys) + 7 tRNA(Met) + 17 tRNA(Phe) + 15 tRNA(Pro) + 17 tRNA(Ser) + 18 tRNA(Thr) + 2 tRNA(Trp) + 20 tRNA(Val) + 21 tRNA(Asp) + 19 tRNA (Glu) + PAS_chr2-1_0199_peptide  (cytoplasm)

15495. r_PAS_chr2-1_0202_peptide_translation
   1550 H2O + 775 ATP + 775 GTP + 18 L-Tyrosyl-tRNA(Tyr) + 9 L-Alanyl-tRNA(Ala) + 9 L-Arginyl-tRNA(Arg) + 18 L-Asparaginyl-tRNA(Asn) + 5 L-Cysteinyl-tRNA(Cys) + 12 L-Glutaminyl-tRNA(Gln) + 15 Glycyl-tRNA(Gly) + 11 L-Histidyl-tRNA(His) + 22 L-Isoleucyl-tRNA(Ile) + 39 L-Leucyl-tRNA(Leu) + 28 L-Lysine-tRNA (Lys) + 11 L-Methionyl-tRNA (Met) + 29 L-Phenylalanyl-tRNA(Phe) + 15 L-Prolyl-tRNA(Pro) + 42 L-Seryl-tRNA(Ser) + 21 L-Threonyl-tRNA(Thr) + 5 L-Tryptophanyl-tRNA(Trp) + 19 L-Valyl-tRNA(Val) + 31 L-Aspartyl-tRNA(Asp) + 28 L-Glutamyl-tRNA(Glu) → 1550 H+ + 1550 Phosphate + 775 ADP + 775 GDP + 18 tRNA(Tyr) + 9 tRNA(Ala) + 9 tRNA(Arg) + 18 tRNA(Asn) + 5 tRNA(Cys) + 12 tRNA(Gln) + 15 tRNA(Gly) + 11 tRNA(His) + 22 tRNA(Ile) + 39 tRNA(Leu) + 28 tRNA(Lys) + 11 tRNA(Met) + 29 tRNA(Phe) + 15 tRNA(Pro) + 42 tRNA(Ser) + 21 tRNA(Thr) + 5 tRNA(Trp) + 19 tRNA(Val) + 31 tRNA(Asp) + 28 tRNA (Glu) + PAS_chr2-1_0202_peptide  (cytoplasm)

15496. r_PAS_chr2-1_0209_peptide_translation
   3102 H2O + 1551 ATP + 1551 GTP + 35 L-Tyrosyl-tRNA(Tyr) + 51 L-Alanyl-tRNA(Ala) + 34 L-Arginyl-tRNA(Arg) + 43 L-Asparaginyl-tRNA(Asn) + 13 L-Cysteinyl-tRNA(Cys) + 32 L-Glutaminyl-tRNA(Gln) + 42 Glycyl-tRNA(Gly) + 14 L-Histidyl-tRNA(His) + 53 L-Isoleucyl-tRNA(Ile) + 90 L-Leucyl-tRNA(Leu) + 50 L-Lysine-tRNA (Lys) + 19 L-Methionyl-tRNA (Met) + 32 L-Phenylalanyl-tRNA(Phe) + 27 L-Prolyl-tRNA(Pro) + 68 L-Seryl-tRNA(Ser) + 34 L-Threonyl-tRNA(Thr) + 10 L-Tryptophanyl-tRNA(Trp) + 35 L-Valyl-tRNA(Val) + 46 L-Aspartyl-tRNA(Asp) + 47 L-Glutamyl-tRNA(Glu) → 3102 H+ + 3102 Phosphate + 1551 ADP + 1551 GDP + 35 tRNA(Tyr) + 51 tRNA(Ala) + 34 tRNA(Arg) + 43 tRNA(Asn) + 13 tRNA(Cys) + 32 tRNA(Gln) + 42 tRNA(Gly) + 14 tRNA(His) + 53 tRNA(Ile) + 90 tRNA(Leu) + 50 tRNA(Lys) + 19 tRNA(Met) + 32 tRNA(Phe) + 27 tRNA(Pro) + 68 tRNA(Ser) + 34 tRNA(Thr) + 10 tRNA(Trp) + 35 tRNA(Val) + 46 tRNA(Asp) + 47 tRNA (Glu) + PAS_chr2-1_0209_peptide  (cytoplasm)

15497. r_PAS_chr2-1_0212_peptide_translation
   3162 H2O + 1581 ATP + 1581 GTP + 30 L-Tyrosyl-tRNA(Tyr) + 41 L-Alanyl-tRNA(Ala) + 26 L-Arginyl-tRNA(Arg) + 28 L-Asparaginyl-tRNA(Asn) + 9 L-Cysteinyl-tRNA(Cys) + 31 L-Glutaminyl-tRNA(Gln) + 50 Glycyl-tRNA(Gly) + 29 L-Histidyl-tRNA(His) + 48 L-Isoleucyl-tRNA(Ile) + 79 L-Leucyl-tRNA(Leu) + 38 L-Lysine-tRNA (Lys) + 14 L-Methionyl-tRNA (Met) + 59 L-Phenylalanyl-tRNA(Phe) + 37 L-Prolyl-tRNA(Pro) + 63 L-Seryl-tRNA(Ser) + 54 L-Threonyl-tRNA(Thr) + 19 L-Tryptophanyl-tRNA(Trp) + 67 L-Valyl-tRNA(Val) + 26 L-Aspartyl-tRNA(Asp) + 42 L-Glutamyl-tRNA(Glu) → 3162 H+ + 3162 Phosphate + 1581 ADP + 1581 GDP + 30 tRNA(Tyr) + 41 tRNA(Ala) + 26 tRNA(Arg) + 28 tRNA(Asn) + 9 tRNA(Cys) + 31 tRNA(Gln) + 50 tRNA(Gly) + 29 tRNA(His) + 48 tRNA(Ile) + 79 tRNA(Leu) + 38 tRNA(Lys) + 14 tRNA(Met) + 59 tRNA(Phe) + 37 tRNA(Pro) + 63 tRNA(Ser) + 54 tRNA(Thr) + 19 tRNA(Trp) + 67 tRNA(Val) + 26 tRNA(Asp) + 42 tRNA (Glu) + PAS_chr2-1_0212_peptide  (cytoplasm)

15498. r_PAS_chr2-1_0221_peptide_translation
   1646 H2O + 823 ATP + 823 GTP + 20 L-Tyrosyl-tRNA(Tyr) + 32 L-Alanyl-tRNA(Ala) + 11 L-Arginyl-tRNA(Arg) + 22 L-Asparaginyl-tRNA(Asn) + 6 L-Cysteinyl-tRNA(Cys) + 9 L-Glutaminyl-tRNA(Gln) + 25 Glycyl-tRNA(Gly) + 8 L-Histidyl-tRNA(His) + 27 L-Isoleucyl-tRNA(Ile) + 44 L-Leucyl-tRNA(Leu) + 37 L-Lysine-tRNA (Lys) + 8 L-Methionyl-tRNA (Met) + 23 L-Phenylalanyl-tRNA(Phe) + 15 L-Prolyl-tRNA(Pro) + 19 L-Seryl-tRNA(Ser) + 26 L-Threonyl-tRNA(Thr) + 7 L-Tryptophanyl-tRNA(Trp) + 18 L-Valyl-tRNA(Val) + 26 L-Aspartyl-tRNA(Asp) + 28 L-Glutamyl-tRNA(Glu) → 1646 H+ + 1646 Phosphate + 823 ADP + 823 GDP + 20 tRNA(Tyr) + 32 tRNA(Ala) + 11 tRNA(Arg) + 22 tRNA(Asn) + 6 tRNA(Cys) + 9 tRNA(Gln) + 25 tRNA(Gly) + 8 tRNA(His) + 27 tRNA(Ile) + 44 tRNA(Leu) + 37 tRNA(Lys) + 8 tRNA(Met) + 23 tRNA(Phe) + 15 tRNA(Pro) + 19 tRNA(Ser) + 26 tRNA(Thr) + 7 tRNA(Trp) + 18 tRNA(Val) + 26 tRNA(Asp) + 28 tRNA (Glu) + PAS_chr2-1_0221_peptide  (cytoplasm)

15499. r_PAS_chr2-1_0223_peptide_translation
   294 H2O + 147 ATP + 147 GTP + 3 L-Tyrosyl-tRNA(Tyr) + 2 L-Alanyl-tRNA(Ala) + 6 L-Arginyl-tRNA(Arg) + L-Asparaginyl-tRNA(Asn) + 4 L-Cysteinyl-tRNA(Cys) + L-Glutaminyl-tRNA(Gln) + 4 Glycyl-tRNA(Gly) + L-Histidyl-tRNA(His) + 3 L-Isoleucyl-tRNA(Ile) + 10 L-Leucyl-tRNA(Leu) + 8 L-Lysine-tRNA (Lys) + 3 L-Methionyl-tRNA (Met) + 3 L-Phenylalanyl-tRNA(Phe) + 2 L-Prolyl-tRNA(Pro) + 2 L-Seryl-tRNA(Ser) + L-Threonyl-tRNA(Thr) + L-Tryptophanyl-tRNA(Trp) + 5 L-Valyl-tRNA(Val) + 7 L-Aspartyl-tRNA(Asp) + 6 L-Glutamyl-tRNA(Glu) → 294 H+ + 294 Phosphate + 147 ADP + 147 GDP + 3 tRNA(Tyr) + 2 tRNA(Ala) + 6 tRNA(Arg) + tRNA(Asn) + 4 tRNA(Cys) + tRNA(Gln) + 4 tRNA(Gly) + tRNA(His) + 3 tRNA(Ile) + 10 tRNA(Leu) + 8 tRNA(Lys) + 3 tRNA(Met) + 3 tRNA(Phe) + 2 tRNA(Pro) + 2 tRNA(Ser) + tRNA(Thr) + tRNA(Trp) + 5 tRNA(Val) + 7 tRNA(Asp) + 6 tRNA (Glu) + PAS_chr2-1_0223_peptide  (cytoplasm)

15500. r_PAS_chr2-1_0224_peptide_translation
   1306 H2O + 653 ATP + 653 GTP + 9 L-Tyrosyl-tRNA(Tyr) + 6 L-Alanyl-tRNA(Ala) + 5 L-Arginyl-tRNA(Arg) + 25 L-Asparaginyl-tRNA(Asn) + 3 L-Cysteinyl-tRNA(Cys) + 16 L-Glutaminyl-tRNA(Gln) + 13 Glycyl-tRNA(Gly) + 9 L-Histidyl-tRNA(His) + 27 L-Isoleucyl-tRNA(Ile) + 46 L-Leucyl-tRNA(Leu) + 29 L-Lysine-tRNA (Lys) + 6 L-Methionyl-tRNA (Met) + 16 L-Phenylalanyl-tRNA(Phe) + 15 L-Prolyl-tRNA(Pro) + 25 L-Seryl-tRNA(Ser) + 24 L-Threonyl-tRNA(Thr) + L-Tryptophanyl-tRNA(Trp) + 19 L-Valyl-tRNA(Val) + 14 L-Aspartyl-tRNA(Asp) + 18 L-Glutamyl-tRNA(Glu) → 1306 H+ + 1306 Phosphate + 653 ADP + 653 GDP + 9 tRNA(Tyr) + 6 tRNA(Ala) + 5 tRNA(Arg) + 25 tRNA(Asn) + 3 tRNA(Cys) + 16 tRNA(Gln) + 13 tRNA(Gly) + 9 tRNA(His) + 27 tRNA(Ile) + 46 tRNA(Leu) + 29 tRNA(Lys) + 6 tRNA(Met) + 16 tRNA(Phe) + 15 tRNA(Pro) + 25 tRNA(Ser) + 24 tRNA(Thr) + tRNA(Trp) + 19 tRNA(Val) + 14 tRNA(Asp) + 18 tRNA (Glu) + PAS_chr2-1_0224_peptide  (cytoplasm)

15501. r_PAS_chr2-1_0226_peptide_translation
   1054 H2O + 527 ATP + 527 GTP + 9 L-Tyrosyl-tRNA(Tyr) + 16 L-Alanyl-tRNA(Ala) + 15 L-Arginyl-tRNA(Arg) + 10 L-Asparaginyl-tRNA(Asn) + 4 L-Cysteinyl-tRNA(Cys) + 17 L-Glutaminyl-tRNA(Gln) + 14 Glycyl-tRNA(Gly) + 4 L-Histidyl-tRNA(His) + 14 L-Isoleucyl-tRNA(Ile) + 17 L-Leucyl-tRNA(Leu) + 15 L-Lysine-tRNA (Lys) + 17 L-Methionyl-tRNA (Met) + 17 L-Phenylalanyl-tRNA(Phe) + 19 L-Prolyl-tRNA(Pro) + 20 L-Seryl-tRNA(Ser) + 18 L-Threonyl-tRNA(Thr) + 2 L-Tryptophanyl-tRNA(Trp) + 13 L-Valyl-tRNA(Val) + 10 L-Aspartyl-tRNA(Asp) + 12 L-Glutamyl-tRNA(Glu) → 1054 H+ + 1054 Phosphate + 527 ADP + 527 GDP + 9 tRNA(Tyr) + 16 tRNA(Ala) + 15 tRNA(Arg) + 10 tRNA(Asn) + 4 tRNA(Cys) + 17 tRNA(Gln) + 14 tRNA(Gly) + 4 tRNA(His) + 14 tRNA(Ile) + 17 tRNA(Leu) + 15 tRNA(Lys) + 17 tRNA(Met) + 17 tRNA(Phe) + 19 tRNA(Pro) + 20 tRNA(Ser) + 18 tRNA(Thr) + 2 tRNA(Trp) + 13 tRNA(Val) + 10 tRNA(Asp) + 12 tRNA (Glu) + PAS_chr2-1_0226_peptide  (cytoplasm)

15502. r_PAS_chr2-1_0230_peptide_translation
   1274 H2O + 637 ATP + 637 GTP + 13 L-Tyrosyl-tRNA(Tyr) + 16 L-Alanyl-tRNA(Ala) + 11 L-Arginyl-tRNA(Arg) + 27 L-Asparaginyl-tRNA(Asn) + 5 L-Cysteinyl-tRNA(Cys) + 13 L-Glutaminyl-tRNA(Gln) + 15 Glycyl-tRNA(Gly) + 7 L-Histidyl-tRNA(His) + 14 L-Isoleucyl-tRNA(Ile) + 41 L-Leucyl-tRNA(Leu) + 22 L-Lysine-tRNA (Lys) + 3 L-Methionyl-tRNA (Met) + 16 L-Phenylalanyl-tRNA(Phe) + 8 L-Prolyl-tRNA(Pro) + 41 L-Seryl-tRNA(Ser) + 13 L-Threonyl-tRNA(Thr) + 5 L-Tryptophanyl-tRNA(Trp) + 14 L-Valyl-tRNA(Val) + 22 L-Aspartyl-tRNA(Asp) + 12 L-Glutamyl-tRNA(Glu) → 1274 H+ + 1274 Phosphate + 637 ADP + 637 GDP + 13 tRNA(Tyr) + 16 tRNA(Ala) + 11 tRNA(Arg) + 27 tRNA(Asn) + 5 tRNA(Cys) + 13 tRNA(Gln) + 15 tRNA(Gly) + 7 tRNA(His) + 14 tRNA(Ile) + 41 tRNA(Leu) + 22 tRNA(Lys) + 3 tRNA(Met) + 16 tRNA(Phe) + 8 tRNA(Pro) + 41 tRNA(Ser) + 13 tRNA(Thr) + 5 tRNA(Trp) + 14 tRNA(Val) + 22 tRNA(Asp) + 12 tRNA (Glu) + PAS_chr2-1_0230_peptide  (cytoplasm)

15503. r_PAS_chr2-1_0235_peptide_translation
   2310 H2O + 1155 ATP + 1155 GTP + 19 L-Tyrosyl-tRNA(Tyr) + 65 L-Alanyl-tRNA(Ala) + 19 L-Arginyl-tRNA(Arg) + 22 L-Asparaginyl-tRNA(Asn) + 10 L-Cysteinyl-tRNA(Cys) + 14 L-Glutaminyl-tRNA(Gln) + 45 Glycyl-tRNA(Gly) + 10 L-Histidyl-tRNA(His) + 46 L-Isoleucyl-tRNA(Ile) + 49 L-Leucyl-tRNA(Leu) + 25 L-Lysine-tRNA (Lys) + 16 L-Methionyl-tRNA (Met) + 35 L-Phenylalanyl-tRNA(Phe) + 20 L-Prolyl-tRNA(Pro) + 40 L-Seryl-tRNA(Ser) + 34 L-Threonyl-tRNA(Thr) + 20 L-Tryptophanyl-tRNA(Trp) + 43 L-Valyl-tRNA(Val) + 26 L-Aspartyl-tRNA(Asp) + 19 L-Glutamyl-tRNA(Glu) → 2310 H+ + 2310 Phosphate + 1155 ADP + 1155 GDP + 19 tRNA(Tyr) + 65 tRNA(Ala) + 19 tRNA(Arg) + 22 tRNA(Asn) + 10 tRNA(Cys) + 14 tRNA(Gln) + 45 tRNA(Gly) + 10 tRNA(His) + 46 tRNA(Ile) + 49 tRNA(Leu) + 25 tRNA(Lys) + 16 tRNA(Met) + 35 tRNA(Phe) + 20 tRNA(Pro) + 40 tRNA(Ser) + 34 tRNA(Thr) + 20 tRNA(Trp) + 43 tRNA(Val) + 26 tRNA(Asp) + 19 tRNA (Glu) + PAS_chr2-1_0235_peptide  (cytoplasm)

15504. r_PAS_chr2-1_0238_peptide_translation
   1342 H2O + 671 ATP + 671 GTP + 6 L-Tyrosyl-tRNA(Tyr) + 35 L-Alanyl-tRNA(Ala) + 9 L-Arginyl-tRNA(Arg) + 13 L-Asparaginyl-tRNA(Asn) + 9 L-Glutaminyl-tRNA(Gln) + 30 Glycyl-tRNA(Gly) + 6 L-Histidyl-tRNA(His) + 16 L-Isoleucyl-tRNA(Ile) + 31 L-Leucyl-tRNA(Leu) + 23 L-Lysine-tRNA (Lys) + 6 L-Methionyl-tRNA (Met) + 11 L-Phenylalanyl-tRNA(Phe) + 19 L-Prolyl-tRNA(Pro) + 29 L-Seryl-tRNA(Ser) + 24 L-Threonyl-tRNA(Thr) + 34 L-Valyl-tRNA(Val) + 18 L-Aspartyl-tRNA(Asp) + 16 L-Glutamyl-tRNA(Glu) → 1342 H+ + 1342 Phosphate + 671 ADP + 671 GDP + 6 tRNA(Tyr) + 35 tRNA(Ala) + 9 tRNA(Arg) + 13 tRNA(Asn) + 9 tRNA(Gln) + 30 tRNA(Gly) + 6 tRNA(His) + 16 tRNA(Ile) + 31 tRNA(Leu) + 23 tRNA(Lys) + 6 tRNA(Met) + 11 tRNA(Phe) + 19 tRNA(Pro) + 29 tRNA(Ser) + 24 tRNA(Thr) + 34 tRNA(Val) + 18 tRNA(Asp) + 16 tRNA (Glu) + PAS_chr2-1_0238_peptide  (cytoplasm)

15505. r_PAS_chr2-1_0242_peptide_translation
   1722 H2O + 861 ATP + 861 GTP + 15 L-Tyrosyl-tRNA(Tyr) + 30 L-Alanyl-tRNA(Ala) + 27 L-Arginyl-tRNA(Arg) + 17 L-Asparaginyl-tRNA(Asn) + 3 L-Cysteinyl-tRNA(Cys) + 18 L-Glutaminyl-tRNA(Gln) + 26 Glycyl-tRNA(Gly) + 12 L-Histidyl-tRNA(His) + 21 L-Isoleucyl-tRNA(Ile) + 41 L-Leucyl-tRNA(Leu) + 27 L-Lysine-tRNA (Lys) + 9 L-Methionyl-tRNA (Met) + 21 L-Phenylalanyl-tRNA(Phe) + 22 L-Prolyl-tRNA(Pro) + 40 L-Seryl-tRNA(Ser) + 12 L-Threonyl-tRNA(Thr) + 8 L-Tryptophanyl-tRNA(Trp) + 28 L-Valyl-tRNA(Val) + 22 L-Aspartyl-tRNA(Asp) + 31 L-Glutamyl-tRNA(Glu) → 1722 H+ + 1722 Phosphate + 861 ADP + 861 GDP + 15 tRNA(Tyr) + 30 tRNA(Ala) + 27 tRNA(Arg) + 17 tRNA(Asn) + 3 tRNA(Cys) + 18 tRNA(Gln) + 26 tRNA(Gly) + 12 tRNA(His) + 21 tRNA(Ile) + 41 tRNA(Leu) + 27 tRNA(Lys) + 9 tRNA(Met) + 21 tRNA(Phe) + 22 tRNA(Pro) + 40 tRNA(Ser) + 12 tRNA(Thr) + 8 tRNA(Trp) + 28 tRNA(Val) + 22 tRNA(Asp) + 31 tRNA (Glu) + PAS_chr2-1_0242_peptide  (cytoplasm)

15506. r_PAS_chr2-1_0246_peptide_translation
   1550 H2O + 775 ATP + 775 GTP + 16 L-Tyrosyl-tRNA(Tyr) + 22 L-Alanyl-tRNA(Ala) + 17 L-Arginyl-tRNA(Arg) + 23 L-Asparaginyl-tRNA(Asn) + 16 L-Glutaminyl-tRNA(Gln) + 14 Glycyl-tRNA(Gly) + 7 L-Histidyl-tRNA(His) + 25 L-Isoleucyl-tRNA(Ile) + 46 L-Leucyl-tRNA(Leu) + 28 L-Lysine-tRNA (Lys) + 3 L-Methionyl-tRNA (Met) + 17 L-Phenylalanyl-tRNA(Phe) + 12 L-Prolyl-tRNA(Pro) + 26 L-Seryl-tRNA(Ser) + 23 L-Threonyl-tRNA(Thr) + 4 L-Tryptophanyl-tRNA(Trp) + 33 L-Valyl-tRNA(Val) + 28 L-Aspartyl-tRNA(Asp) + 27 L-Glutamyl-tRNA(Glu) → 1550 H+ + 1550 Phosphate + 775 ADP + 775 GDP + 16 tRNA(Tyr) + 22 tRNA(Ala) + 17 tRNA(Arg) + 23 tRNA(Asn) + 16 tRNA(Gln) + 14 tRNA(Gly) + 7 tRNA(His) + 25 tRNA(Ile) + 46 tRNA(Leu) + 28 tRNA(Lys) + 3 tRNA(Met) + 17 tRNA(Phe) + 12 tRNA(Pro) + 26 tRNA(Ser) + 23 tRNA(Thr) + 4 tRNA(Trp) + 33 tRNA(Val) + 28 tRNA(Asp) + 27 tRNA (Glu) + PAS_chr2-1_0246_peptide  (cytoplasm)

15507. r_PAS_chr2-1_0256_peptide_translation
   3006 H2O + 1503 ATP + 1503 GTP + 34 L-Tyrosyl-tRNA(Tyr) + 32 L-Alanyl-tRNA(Ala) + 29 L-Arginyl-tRNA(Arg) + 34 L-Asparaginyl-tRNA(Asn) + 9 L-Cysteinyl-tRNA(Cys) + 21 L-Glutaminyl-tRNA(Gln) + 54 Glycyl-tRNA(Gly) + 23 L-Histidyl-tRNA(His) + 39 L-Isoleucyl-tRNA(Ile) + 84 L-Leucyl-tRNA(Leu) + 35 L-Lysine-tRNA (Lys) + 17 L-Methionyl-tRNA (Met) + 48 L-Phenylalanyl-tRNA(Phe) + 36 L-Prolyl-tRNA(Pro) + 62 L-Seryl-tRNA(Ser) + 47 L-Threonyl-tRNA(Thr) + 22 L-Tryptophanyl-tRNA(Trp) + 61 L-Valyl-tRNA(Val) + 38 L-Aspartyl-tRNA(Asp) + 26 L-Glutamyl-tRNA(Glu) → 3006 H+ + 3006 Phosphate + 1503 ADP + 1503 GDP + 34 tRNA(Tyr) + 32 tRNA(Ala) + 29 tRNA(Arg) + 34 tRNA(Asn) + 9 tRNA(Cys) + 21 tRNA(Gln) + 54 tRNA(Gly) + 23 tRNA(His) + 39 tRNA(Ile) + 84 tRNA(Leu) + 35 tRNA(Lys) + 17 tRNA(Met) + 48 tRNA(Phe) + 36 tRNA(Pro) + 62 tRNA(Ser) + 47 tRNA(Thr) + 22 tRNA(Trp) + 61 tRNA(Val) + 38 tRNA(Asp) + 26 tRNA (Glu) + PAS_chr2-1_0256_peptide  (cytoplasm)

15508. r_PAS_chr2-1_0257_peptide_translation
   1742 H2O + 871 ATP + 871 GTP + 13 L-Tyrosyl-tRNA(Tyr) + 43 L-Alanyl-tRNA(Ala) + 12 L-Arginyl-tRNA(Arg) + 14 L-Asparaginyl-tRNA(Asn) + 7 L-Cysteinyl-tRNA(Cys) + 11 L-Glutaminyl-tRNA(Gln) + 33 Glycyl-tRNA(Gly) + 4 L-Histidyl-tRNA(His) + 31 L-Isoleucyl-tRNA(Ile) + 58 L-Leucyl-tRNA(Leu) + 11 L-Lysine-tRNA (Lys) + 11 L-Methionyl-tRNA (Met) + 32 L-Phenylalanyl-tRNA(Phe) + 14 L-Prolyl-tRNA(Pro) + 43 L-Seryl-tRNA(Ser) + 20 L-Threonyl-tRNA(Thr) + 7 L-Tryptophanyl-tRNA(Trp) + 43 L-Valyl-tRNA(Val) + 12 L-Aspartyl-tRNA(Asp) + 16 L-Glutamyl-tRNA(Glu) → 1742 H+ + 1742 Phosphate + 871 ADP + 871 GDP + 13 tRNA(Tyr) + 43 tRNA(Ala) + 12 tRNA(Arg) + 14 tRNA(Asn) + 7 tRNA(Cys) + 11 tRNA(Gln) + 33 tRNA(Gly) + 4 tRNA(His) + 31 tRNA(Ile) + 58 tRNA(Leu) + 11 tRNA(Lys) + 11 tRNA(Met) + 32 tRNA(Phe) + 14 tRNA(Pro) + 43 tRNA(Ser) + 20 tRNA(Thr) + 7 tRNA(Trp) + 43 tRNA(Val) + 12 tRNA(Asp) + 16 tRNA (Glu) + PAS_chr2-1_0257_peptide  (cytoplasm)

15509. r_PAS_chr2-1_0263_peptide_translation
   7026 H2O + 3513 ATP + 3513 GTP + 75 L-Tyrosyl-tRNA(Tyr) + 86 L-Alanyl-tRNA(Ala) + 84 L-Arginyl-tRNA(Arg) + 92 L-Asparaginyl-tRNA(Asn) + 29 L-Cysteinyl-tRNA(Cys) + 61 L-Glutaminyl-tRNA(Gln) + 84 Glycyl-tRNA(Gly) + 36 L-Histidyl-tRNA(His) + 158 L-Isoleucyl-tRNA(Ile) + 228 L-Leucyl-tRNA(Leu) + 86 L-Lysine-tRNA (Lys) + 33 L-Methionyl-tRNA (Met) + 119 L-Phenylalanyl-tRNA(Phe) + 72 L-Prolyl-tRNA(Pro) + 157 L-Seryl-tRNA(Ser) + 88 L-Threonyl-tRNA(Thr) + 31 L-Tryptophanyl-tRNA(Trp) + 80 L-Valyl-tRNA(Val) + 70 L-Aspartyl-tRNA(Asp) + 87 L-Glutamyl-tRNA(Glu) → 7026 H+ + 7026 Phosphate + 3513 ADP + 3513 GDP + 75 tRNA(Tyr) + 86 tRNA(Ala) + 84 tRNA(Arg) + 92 tRNA(Asn) + 29 tRNA(Cys) + 61 tRNA(Gln) + 84 tRNA(Gly) + 36 tRNA(His) + 158 tRNA(Ile) + 228 tRNA(Leu) + 86 tRNA(Lys) + 33 tRNA(Met) + 119 tRNA(Phe) + 72 tRNA(Pro) + 157 tRNA(Ser) + 88 tRNA(Thr) + 31 tRNA(Trp) + 80 tRNA(Val) + 70 tRNA(Asp) + 87 tRNA (Glu) + PAS_chr2-1_0263_peptide  (cytoplasm)

15510. r_PAS_chr2-1_0269_peptide_translation
   2014 H2O + 1007 ATP + 1007 GTP + 20 L-Tyrosyl-tRNA(Tyr) + 31 L-Alanyl-tRNA(Ala) + 14 L-Arginyl-tRNA(Arg) + 25 L-Asparaginyl-tRNA(Asn) + L-Cysteinyl-tRNA(Cys) + 14 L-Glutaminyl-tRNA(Gln) + 25 Glycyl-tRNA(Gly) + 8 L-Histidyl-tRNA(His) + 37 L-Isoleucyl-tRNA(Ile) + 43 L-Leucyl-tRNA(Leu) + 37 L-Lysine-tRNA (Lys) + 8 L-Methionyl-tRNA (Met) + 26 L-Phenylalanyl-tRNA(Phe) + 20 L-Prolyl-tRNA(Pro) + 42 L-Seryl-tRNA(Ser) + 42 L-Threonyl-tRNA(Thr) + 4 L-Tryptophanyl-tRNA(Trp) + 38 L-Valyl-tRNA(Val) + 38 L-Aspartyl-tRNA(Asp) + 30 L-Glutamyl-tRNA(Glu) → 2014 H+ + 2014 Phosphate + 1007 ADP + 1007 GDP + 20 tRNA(Tyr) + 31 tRNA(Ala) + 14 tRNA(Arg) + 25 tRNA(Asn) + tRNA(Cys) + 14 tRNA(Gln) + 25 tRNA(Gly) + 8 tRNA(His) + 37 tRNA(Ile) + 43 tRNA(Leu) + 37 tRNA(Lys) + 8 tRNA(Met) + 26 tRNA(Phe) + 20 tRNA(Pro) + 42 tRNA(Ser) + 42 tRNA(Thr) + 4 tRNA(Trp) + 38 tRNA(Val) + 38 tRNA(Asp) + 30 tRNA (Glu) + PAS_chr2-1_0269_peptide  (cytoplasm)

15511. r_PAS_chr2-1_0273_peptide_translation
   1218 H2O + 609 ATP + 609 GTP + 12 L-Tyrosyl-tRNA(Tyr) + 14 L-Alanyl-tRNA(Ala) + 9 L-Arginyl-tRNA(Arg) + 18 L-Asparaginyl-tRNA(Asn) + 5 L-Cysteinyl-tRNA(Cys) + 11 L-Glutaminyl-tRNA(Gln) + 20 Glycyl-tRNA(Gly) + 9 L-Histidyl-tRNA(His) + 15 L-Isoleucyl-tRNA(Ile) + 38 L-Leucyl-tRNA(Leu) + 15 L-Lysine-tRNA (Lys) + 7 L-Methionyl-tRNA (Met) + 17 L-Phenylalanyl-tRNA(Phe) + 12 L-Prolyl-tRNA(Pro) + 24 L-Seryl-tRNA(Ser) + 16 L-Threonyl-tRNA(Thr) + 2 L-Tryptophanyl-tRNA(Trp) + 24 L-Valyl-tRNA(Val) + 17 L-Aspartyl-tRNA(Asp) + 19 L-Glutamyl-tRNA(Glu) → 1218 H+ + 1218 Phosphate + 609 ADP + 609 GDP + 12 tRNA(Tyr) + 14 tRNA(Ala) + 9 tRNA(Arg) + 18 tRNA(Asn) + 5 tRNA(Cys) + 11 tRNA(Gln) + 20 tRNA(Gly) + 9 tRNA(His) + 15 tRNA(Ile) + 38 tRNA(Leu) + 15 tRNA(Lys) + 7 tRNA(Met) + 17 tRNA(Phe) + 12 tRNA(Pro) + 24 tRNA(Ser) + 16 tRNA(Thr) + 2 tRNA(Trp) + 24 tRNA(Val) + 17 tRNA(Asp) + 19 tRNA (Glu) + PAS_chr2-1_0273_peptide  (cytoplasm)

15512. r_PAS_chr2-1_0279_peptide_translation
   2214 H2O + 1107 ATP + 1107 GTP + 25 L-Tyrosyl-tRNA(Tyr) + 25 L-Alanyl-tRNA(Ala) + 31 L-Arginyl-tRNA(Arg) + 28 L-Asparaginyl-tRNA(Asn) + 6 L-Cysteinyl-tRNA(Cys) + 14 L-Glutaminyl-tRNA(Gln) + 29 Glycyl-tRNA(Gly) + 14 L-Histidyl-tRNA(His) + 35 L-Isoleucyl-tRNA(Ile) + 67 L-Leucyl-tRNA(Leu) + 29 L-Lysine-tRNA (Lys) + 16 L-Methionyl-tRNA (Met) + 32 L-Phenylalanyl-tRNA(Phe) + 21 L-Prolyl-tRNA(Pro) + 42 L-Seryl-tRNA(Ser) + 37 L-Threonyl-tRNA(Thr) + 9 L-Tryptophanyl-tRNA(Trp) + 42 L-Valyl-tRNA(Val) + 25 L-Aspartyl-tRNA(Asp) + 26 L-Glutamyl-tRNA(Glu) → 2214 H+ + 2214 Phosphate + 1107 ADP + 1107 GDP + 25 tRNA(Tyr) + 25 tRNA(Ala) + 31 tRNA(Arg) + 28 tRNA(Asn) + 6 tRNA(Cys) + 14 tRNA(Gln) + 29 tRNA(Gly) + 14 tRNA(His) + 35 tRNA(Ile) + 67 tRNA(Leu) + 29 tRNA(Lys) + 16 tRNA(Met) + 32 tRNA(Phe) + 21 tRNA(Pro) + 42 tRNA(Ser) + 37 tRNA(Thr) + 9 tRNA(Trp) + 42 tRNA(Val) + 25 tRNA(Asp) + 26 tRNA (Glu) + PAS_chr2-1_0279_peptide  (cytoplasm)

15513. r_PAS_chr2-1_0280_peptide_translation
   5882 H2O + 2941 ATP + 2941 GTP + 66 L-Tyrosyl-tRNA(Tyr) + 114 L-Alanyl-tRNA(Ala) + 63 L-Arginyl-tRNA(Arg) + 63 L-Asparaginyl-tRNA(Asn) + 17 L-Cysteinyl-tRNA(Cys) + 63 L-Glutaminyl-tRNA(Gln) + 91 Glycyl-tRNA(Gly) + 25 L-Histidyl-tRNA(His) + 80 L-Isoleucyl-tRNA(Ile) + 149 L-Leucyl-tRNA(Leu) + 59 L-Lysine-tRNA (Lys) + 38 L-Methionyl-tRNA (Met) + 92 L-Phenylalanyl-tRNA(Phe) + 60 L-Prolyl-tRNA(Pro) + 113 L-Seryl-tRNA(Ser) + 85 L-Threonyl-tRNA(Thr) + 20 L-Tryptophanyl-tRNA(Trp) + 117 L-Valyl-tRNA(Val) + 70 L-Aspartyl-tRNA(Asp) + 85 L-Glutamyl-tRNA(Glu) → 5882 H+ + 5882 Phosphate + 2941 ADP + 2941 GDP + 66 tRNA(Tyr) + 114 tRNA(Ala) + 63 tRNA(Arg) + 63 tRNA(Asn) + 17 tRNA(Cys) + 63 tRNA(Gln) + 91 tRNA(Gly) + 25 tRNA(His) + 80 tRNA(Ile) + 149 tRNA(Leu) + 59 tRNA(Lys) + 38 tRNA(Met) + 92 tRNA(Phe) + 60 tRNA(Pro) + 113 tRNA(Ser) + 85 tRNA(Thr) + 20 tRNA(Trp) + 117 tRNA(Val) + 70 tRNA(Asp) + 85 tRNA (Glu) + PAS_chr2-1_0280_peptide  (cytoplasm)

15514. r_PAS_chr2-1_0292_peptide_translation
   810 H2O + 405 ATP + 405 GTP + 7 L-Tyrosyl-tRNA(Tyr) + 12 L-Alanyl-tRNA(Ala) + 3 L-Arginyl-tRNA(Arg) + 13 L-Asparaginyl-tRNA(Asn) + 6 L-Cysteinyl-tRNA(Cys) + 13 L-Glutaminyl-tRNA(Gln) + 10 Glycyl-tRNA(Gly) + 6 L-Histidyl-tRNA(His) + 13 L-Isoleucyl-tRNA(Ile) + 14 L-Leucyl-tRNA(Leu) + 11 L-Lysine-tRNA (Lys) + 5 L-Methionyl-tRNA (Met) + 7 L-Phenylalanyl-tRNA(Phe) + 13 L-Prolyl-tRNA(Pro) + 12 L-Seryl-tRNA(Ser) + 21 L-Threonyl-tRNA(Thr) + 2 L-Tryptophanyl-tRNA(Trp) + 15 L-Valyl-tRNA(Val) + 9 L-Aspartyl-tRNA(Asp) + 10 L-Glutamyl-tRNA(Glu) → 810 H+ + 810 Phosphate + 405 ADP + 405 GDP + 7 tRNA(Tyr) + 12 tRNA(Ala) + 3 tRNA(Arg) + 13 tRNA(Asn) + 6 tRNA(Cys) + 13 tRNA(Gln) + 10 tRNA(Gly) + 6 tRNA(His) + 13 tRNA(Ile) + 14 tRNA(Leu) + 11 tRNA(Lys) + 5 tRNA(Met) + 7 tRNA(Phe) + 13 tRNA(Pro) + 12 tRNA(Ser) + 21 tRNA(Thr) + 2 tRNA(Trp) + 15 tRNA(Val) + 9 tRNA(Asp) + 10 tRNA (Glu) + PAS_chr2-1_0292_peptide  (cytoplasm)

15515. r_PAS_chr2-1_0303_peptide_translation
   1750 H2O + 875 ATP + 875 GTP + 15 L-Tyrosyl-tRNA(Tyr) + 27 L-Alanyl-tRNA(Ala) + 17 L-Arginyl-tRNA(Arg) + 16 L-Asparaginyl-tRNA(Asn) + 7 L-Cysteinyl-tRNA(Cys) + 11 L-Glutaminyl-tRNA(Gln) + 28 Glycyl-tRNA(Gly) + 19 L-Histidyl-tRNA(His) + 40 L-Isoleucyl-tRNA(Ile) + 36 L-Leucyl-tRNA(Leu) + 26 L-Lysine-tRNA (Lys) + 12 L-Methionyl-tRNA (Met) + 24 L-Phenylalanyl-tRNA(Phe) + 19 L-Prolyl-tRNA(Pro) + 25 L-Seryl-tRNA(Ser) + 31 L-Threonyl-tRNA(Thr) + 4 L-Tryptophanyl-tRNA(Trp) + 41 L-Valyl-tRNA(Val) + 17 L-Aspartyl-tRNA(Asp) + 22 L-Glutamyl-tRNA(Glu) → 1750 H+ + 1750 Phosphate + 875 ADP + 875 GDP + 15 tRNA(Tyr) + 27 tRNA(Ala) + 17 tRNA(Arg) + 16 tRNA(Asn) + 7 tRNA(Cys) + 11 tRNA(Gln) + 28 tRNA(Gly) + 19 tRNA(His) + 40 tRNA(Ile) + 36 tRNA(Leu) + 26 tRNA(Lys) + 12 tRNA(Met) + 24 tRNA(Phe) + 19 tRNA(Pro) + 25 tRNA(Ser) + 31 tRNA(Thr) + 4 tRNA(Trp) + 41 tRNA(Val) + 17 tRNA(Asp) + 22 tRNA (Glu) + PAS_chr2-1_0303_peptide  (cytoplasm)

15516. r_PAS_chr2-1_0307_peptide_translation
   3150 H2O + 1575 ATP + 1575 GTP + 48 L-Tyrosyl-tRNA(Tyr) + 43 L-Alanyl-tRNA(Ala) + 30 L-Arginyl-tRNA(Arg) + 65 L-Asparaginyl-tRNA(Asn) + 6 L-Cysteinyl-tRNA(Cys) + 21 L-Glutaminyl-tRNA(Gln) + 43 Glycyl-tRNA(Gly) + 11 L-Histidyl-tRNA(His) + 36 L-Isoleucyl-tRNA(Ile) + 62 L-Leucyl-tRNA(Leu) + 31 L-Lysine-tRNA (Lys) + 12 L-Methionyl-tRNA (Met) + 45 L-Phenylalanyl-tRNA(Phe) + 33 L-Prolyl-tRNA(Pro) + 49 L-Seryl-tRNA(Ser) + 65 L-Threonyl-tRNA(Thr) + 15 L-Tryptophanyl-tRNA(Trp) + 50 L-Valyl-tRNA(Val) + 64 L-Aspartyl-tRNA(Asp) + 58 L-Glutamyl-tRNA(Glu) → 3150 H+ + 3150 Phosphate + 1575 ADP + 1575 GDP + 48 tRNA(Tyr) + 43 tRNA(Ala) + 30 tRNA(Arg) + 65 tRNA(Asn) + 6 tRNA(Cys) + 21 tRNA(Gln) + 43 tRNA(Gly) + 11 tRNA(His) + 36 tRNA(Ile) + 62 tRNA(Leu) + 31 tRNA(Lys) + 12 tRNA(Met) + 45 tRNA(Phe) + 33 tRNA(Pro) + 49 tRNA(Ser) + 65 tRNA(Thr) + 15 tRNA(Trp) + 50 tRNA(Val) + 64 tRNA(Asp) + 58 tRNA (Glu) + PAS_chr2-1_0307_peptide  (cytoplasm)